Vitamin B2 metabolism in Escherichia coli SCI 07
Subsystem of AGORA2 Escherichia coli SCI 07, a genome-scale metabolic model of Escherichia coli SCI 07, version 2.01. It holds 14 reactions and 16 genes.

- D-ribulose 5-phosphate(2-) -> 3,4-dihydroxy-2-butanone 4-phosphate + Formate + proton in the cytosol. 3,4-Dihydroxy-2-butanone-4-phosphate synthase (EC 4.1.99.12), encoded by 1144302.3.3081_6.peg.
- 4-(1-D-Ribitylamino)-5-aminouracil + 3,4-dihydroxy-2-butanone 4-phosphate -> 6,7-Dimethyl-8-(1-D-ribityl)lumazine + 2 Water + hydrogenphosphate in the cytosol. riboflavin synthase (EC 2.5.1.9), encoded by 1144302.3.434_8.peg.
- 2 6,7-Dimethyl-8-(1-D-ribityl)lumazine -> 4-(1-D-Ribitylamino)-5-aminouracil + Riboflavin in the cytosol. riboflavin synthase (EC 2.5.1.9), encoded by 1144302.3.1586_10.peg.
- ATP + Riboflavin -> ADP + FMN + proton in the cytosol. Riboflavin Kinase (EC 2.7.1.26), encoded by 1144302.3.58_19_17.peg.
- ATP + FMN + proton -> Flavin adenine dinucleotide oxidized + Diphosphate in the cytosol. FMN Adenylyltransferase (EC 2.7.7.2), encoded by 1144302.3.58_19_17.peg.
- FMN + proton + Nicotinamide adenine dinucleotide - reduced -> Reduced FMN + Nicotinamide adenine dinucleotide in the cytosol. FMN reductase (EC 1.5.1.29), encoded by OQA_RS18800.
- 2,5-Diamino-6-(ribosylamino)-4-(3H)-pyrimidinone 5-phosphate + Water + proton -> 5-Amino-6-(5-phosphoribosylamino)uracil + Ammonium in the cytosol. diaminohydroxyphosphoribosylaminopryrimidine deaminase (25drapp) (EC 3.5.4.26), encoded by 1144302.3.433_2_5.peg.
- 5-Amino-6-(5-phosphoribosylamino)uracil + proton + Nicotinamide adenine dinucleotide phosphate - reduced -> 5-Amino-6-(5-phosphoribitylamino)uracil + Nicotinamide adenine dinucleotide phosphate in the cytosol. 5-amino-6-(5-phosphoribosylamino)uracil reductase (EC 1.1.1.193), encoded by 1144302.3.433_2_5.peg.
- 5-Amino-6-(5-phosphoribitylamino)uracil + Water -> 4-(1-D-Ribitylamino)-5-aminouracil + hydrogenphosphate in the cytosol. pyrimidine phosphatase (EC 3.1.3.-), no gene assigned.
- 4 Fe2+ + 4 proton + O2 -> 4 Fe3+ + 2 Water in the cytosol. Ferroxidase (EC 1.16.3.1), encoded by OQA_RS19390.
- GTP + 3 Water -> 2,5-Diamino-6-hydroxy-4-(5-phosphoribosylamino)-pyrimidine + Formate + 2 proton + Diphosphate in the cytosol. GTP cyclohydrolase II (EC 3.5.4.25), encoded by 1144302.3.1287.peg.
- 2,5-Diamino-6-hydroxy-4-(5-phosphoribosylamino)-pyrimidine + Water + proton -> 5-Amino-6-(5-phosphoribosylamino)uracil + Ammonium in the cytosol. diaminohydroxyphosphoribosylaminopyrimidine deaminase (EC 3.5.4.26), encoded by OQA_RS21080 and OQA_RS21080.
- ATP + GTP -> AMP + Guanosine 3-diphosphate 5-triphosphate + proton in the cytosol. GTP diphosphokinase (EC 2.7.6.5), encoded by OQA_RS09950 or OQA_RS05490.
- Water + NMN -> hydrogenphosphate + N-Ribosylnicotinamide in the cytosol. 5-Nucleotidase (dTMP) (EC 3.1.3.35, 3.1.3.5, 3.1.3.89), encoded by (OQA_RS03940 or OQA_RS03930 or OQA_RS20750 or OQA_RS03935) or OQA_RS03305.

Genes: 1144302.3.433_2_5.peg, 1144302.3.3081_6.peg, OQA_RS21080, OQA_RS19390, 1144302.3.58_19_17.peg, OQA_RS18800, 1144302.3.1287.peg, OQA_RS09950, OQA_RS05490, OQA_RS03940, OQA_RS03930, OQA_RS20750, OQA_RS03935, OQA_RS03305, 1144302.3.434_8.peg, 1144302.3.1586_10.peg